Phenylalanine, tyrosine and tryptophan biosynthesis in Hyperthermus butylicus (strain DSM 5456 / JCM 9403)
Subsystem of Path2Models BMID000000140823, a genome-scale metabolic model of Hyperthermus butylicus (strain DSM 5456 / JCM 9403). It holds 7 reactions and 4 genes.
The model assigns no subsystems; reactions are grouped by the KEGG pathway of their KEGG reaction, so a group may be only a fragment of its pathway. Arrows are two-way because the pipeline did not curate directions.

1. L-tyrosine:2-oxoglutarate aminotransferase, EC 2.6.1.1, 2.6.1.5, 2.6.1.57, 2.6.1.9
   2-oxoglutarate + L-tyrosine zwitterion <=> 3-(4-hydroxyphenyl)pyruvate + L-glutamate  (intracellular)
   Genes: HBUT_RS05450 [Hbut_1044] or hisC [Hbut_0488]

2. L-Tyrosine:oxygen oxidoreductase (deaminating), EC 1.4.3.2
   H(+) + H2O + dioxygen + L-tyrosine zwitterion <=> H(+) + NH4(+) + 3-(4-hydroxyphenyl)pyruvate + hydrogen peroxide  (intracellular)
   Genes: hisC [Hbut_0488] or HBUT_RS05450 [Hbut_1044]

3. L-tyrosine:pyruvate aminotransferase, EC 2.6.1.58
   pyruvate + L-tyrosine zwitterion <=> 3-(4-hydroxyphenyl)pyruvate + L-alanine zwitterion  (intracellular)
   Genes: hisC [Hbut_0488] or HBUT_RS05450 [Hbut_1044]

4. L-phenylalanine:pyruvate aminotransferase, EC 2.6.1.58
   pyruvate + L-phenylalanine <=> keto-phenylpyruvate + L-alanine zwitterion  (intracellular)
   Genes: hisC [Hbut_0488] or HBUT_RS05450 [Hbut_1044]

5. L-Phenylalanine:2-oxoglutarate aminotransferase, EC 2.6.1.1, 2.6.1.24, 2.6.1.42, 2.6.1.5, 2.6.1.57, 2.6.1.58, 2.6.1.60, 2.6.1.7, 2.6.1.9
   2-oxoglutarate + L-phenylalanine <=> keto-phenylpyruvate + L-glutamate  (intracellular)
   Genes: hisC [Hbut_0488] or HBUT_RS05450 [Hbut_1044] or MetaCyc_GC56_1589_MONOMER or MetaCyc_GC56_1044_MONOMER

6. L-phenylalanine:NAD+ oxidoreductase (deaminating), EC 1.4.1.20, 1.4.1.9
   H2O + NAD(+) + L-phenylalanine <=> H(+) + NADH(2-) + NH4(+) + keto-phenylpyruvate  (intracellular)
   Genes: hisC [Hbut_0488] or HBUT_RS05450 [Hbut_1044]

7. L-Phenylalanine:oxygen oxidoreductase (deaminating), EC 1.4.3.2
   H2O + dioxygen + L-phenylalanine <=> NH4(+) + keto-phenylpyruvate + hydrogen peroxide  (intracellular)
   Genes: hisC [Hbut_0488] or HBUT_RS05450 [Hbut_1044]